Biosynthesis of unsaturated fatty acids in Saccharomyces cerevisiae S288C
Subsystem of Model Exported from COBRA Toolbox (hongzhonglu/yeast_GEM_multi_omics_analysis), a genome-scale metabolic model of Saccharomyces cerevisiae S288C. It holds 28 reactions and 8 genes.

- H2O + palmitoyl-CoA -> coenzyme A + H+ + palmitate in the cytoplasm. peroxisomal acyl-CoA thioesterase, encoded by TES1.
- H+ + NADPH + trans-but-2-enoyl-ACP -> NADP(+) + butanoyl-ACP in the cytoplasm. enoyl-ACP reductase (butanoyl-ACP), encoded by ETR1.
- H+ + NADPH + trans-hex-2-enoyl-ACP -> NADP(+) + hexanoyl-ACP in the cytoplasm. enoyl-ACP reductase (hexanoyl-ACP), encoded by ETR1.
- H+ + NADPH + trans-oct-2-enoyl-ACP -> NADP(+) + octanoyl-ACP in the cytoplasm. enoyl-ACP reductase (octanoyl-ACP), encoded by ETR1.
- lauroyl-CoA + malonyl-CoA + H+ -> carbon dioxide + coenzyme A + 3-oxotetradecanoyl-CoA in the cytoplasm. elongase I (3-oxotetradecanoyl-CoA), encoded by ELO1.
- H+ + 3-oxotetradecanoyl-CoA + NADPH -> NADP(+) + (S)-3-hydroxytetradecanoyl-CoA in the cytoplasm. B-ketoacyl-CoA reductase ((S)-3-hydroxytetradecanoyl-CoA), encoded by IFA38.
- H+ + NADPH + trans-tetradec-2-enoyl-CoA -> myristoyl-CoA + NADP(+) in the cytoplasm. trans-2-enoyl-CoA reductase (n-C14:0CoA), encoded by TSC13.
- malonyl-CoA + H+ + myristoyl-CoA -> carbon dioxide + coenzyme A + 3-oxopalmitoyl-CoA in the cytoplasm. elongase I (3-oxopalmitoyl-CoA), encoded by ELO1.
- H+ + 3-oxopalmitoyl-CoA + NADPH -> NADP(+) + (S)-3-hydroxypalmitoyl-CoA in the cytoplasm. B-ketoacyl-CoA reductase ((S)-3-hydroxypalmitoyl-CoA), encoded by IFA38.
- H+ + NADPH + trans-hexadec-2-enoyl-CoA -> palmitoyl-CoA + NADP(+) in the cytoplasm. trans-2-enoyl-CoA reductase (n-C16:0CoA), encoded by TSC13.
- malonyl-CoA + H+ + palmitoyl-CoA -> carbon dioxide + coenzyme A + 3-oxooctadecanoyl-CoA in the cytoplasm. elongase II (3-oxooctadecanoyl-CoA), encoded by ELO2.
- H+ + 3-oxooctadecanoyl-CoA + NADPH -> NADP(+) + 3-hydroxyoctadecanoyl-CoA in the cytoplasm. B-ketoacyl-CoA reductase (3-hydroxyoctadecanoyl-CoA), encoded by IFA38.
- H+ + palmitoyl-CoA + oxygen + NADH -> 2 H2O + palmitoleoyl-CoA(4-) + NAD in the cytoplasm. palmitoyl-CoA desaturase (n-C16:0CoA -> n-C16:1CoA), ER membrane, encoded by OLE1.
- H+ + NADPH + trans-octadec-2-enoyl-CoA -> stearoyl-CoA + NADP(+) in the cytoplasm. trans-2-enoyl-CoA reductase (n-C18:0CoA), encoded by TSC13.
- malonyl-CoA + H+ + stearoyl-CoA -> carbon dioxide + coenzyme A + 3-oxoicosanoyl-CoA in the cytoplasm. elongase II or III (3-oxoicosanoyl-CoA), encoded by ELO2 or ELO3.
- H+ + 3-oxoicosanoyl-CoA + NADPH -> NADP(+) + 3-hydroxyicosanoyl-CoA in the cytoplasm. B-ketoacyl-CoA reductase (3-hydroxyicosanoyl-CoA), encoded by IFA38.
- H+ + stearoyl-CoA + oxygen + NADH -> 2 H2O + NAD + oleoyl-CoA in the cytoplasm. stearoyl-CoA desaturase (n-C18:0CoA -> n-C18:1CoA), ER membrane, encoded by OLE1.
- H+ + NADPH + trans-icos-2-enoyl-CoA -> icosanoyl-CoA + NADP(+) in the cytoplasm. trans-2-enoyl-CoA reductase (n-C20:0CoA), encoded by TSC13.
- malonyl-CoA + H+ + icosanoyl-CoA -> carbon dioxide + coenzyme A + 3-oxodocosanoyl-CoA in the cytoplasm. elongase II or III (3-oxodocosanoyl-CoA), encoded by ELO2 or ELO3.
- H+ + 3-oxodocosanoyl-CoA + NADPH -> NADP(+) + 3-hydroxydocosanoyl-CoA in the cytoplasm. B-ketoacyl-CoA reductase (3-hydroxydocosanoyl-CoA), encoded by IFA38.
- H+ + NADPH + trans-docos-2-enoyl-CoA -> docosanoyl-CoA + NADP(+) in the cytoplasm. trans-2-enoyl-CoA reductase (n-C22:0CoA), encoded by TSC13.
- malonyl-CoA + H+ + docosanoyl-CoA -> carbon dioxide + coenzyme A + 3-oxotetracosanoyl-CoA in the cytoplasm. elongase II or III (3-oxotetracosanoyl-CoA), encoded by ELO2 or ELO3.
- H+ + 3-oxotetracosanoyl-CoA + NADPH -> NADP(+) + 3-hydroxytetracosanoyl-CoA in the cytoplasm. B-ketoacyl-CoA reductase (3-hydroxytetracosanoyl-CoA), encoded by IFA38. MetaNetX ID curated (PR #220)
- H+ + NADPH + trans-tetracos-2-enoyl-CoA -> tetracosanoyl-CoA + NADP(+) in the cytoplasm. trans-2-enoyl-CoA reductase (n-C24:0CoA), encoded by TSC13.
- malonyl-CoA + H+ + tetracosanoyl-CoA -> carbon dioxide + coenzyme A + 3-oxohexacosanoyl-CoA in the cytoplasm. elongase III (3-oxohexacosanoyl-CoA), encoded by ELO3.
- H+ + 3-oxohexacosanoyl-CoA + NADPH -> NADP(+) + (S)-3-hydroxyhexacosanoyl-CoA in the cytoplasm. B-ketoacyl-CoA reductase ((S)-3-hydroxyhexacosanoyl-CoA), encoded by IFA38.
- H+ + NADPH + trans-hexacos-2-enoyl-CoA -> NADP(+) + hexacosanoyl-CoA in the cytoplasm. trans-2-enoyl-CoA reductase (n-C26:0CoA), encoded by TSC13.
- H2O + trans-2,cis-9-octadecadienoyl-CoA -> coenzyme A + H+ + (9Z,12Z)-octadecadienoate in the cytoplasm. palmitoyl-CoA hydrolase, no gene assigned. metabolites observed in metabolomics data (PR #156)

Genes: TES1, ETR1, ELO1, ELO2, ELO3, IFA38, TSC13, OLE1